output_orthofinder_from_sf301 (PaulineGHG/aucomana): 1,3-propanediol biosynthesis (engineered)
Organism: an organism or community that the file does not name
5 reactions and 6 genes.

- D-glucopyranose + ATP → D-glucopyranose 6-phosphate + ADP + H+ in the cytosol. glucokinase, encoded by c2927.
- D-glucopyranose 6-phosphate ⇌ β-D-fructofuranose 6-phosphate in the cytosol. glucosephosphate isomerase, encoded by c4991.
- ATP + β-D-fructofuranose 6-phosphate → H+ + ADP + β-D-fructose 1,6-bisphosphate in the cytosol. 6-phosphofructokinase II, encoded by (c4867) or (c2121).
- β-D-fructose 1,6-bisphosphate ⇌ glycerone phosphate + D-glyceraldehyde 3-phosphate in the cytosol. fructose-bisphosphate aldolase, class II, encoded by c3503.
- glycerone phosphate + NADH + H+ → sn-glycerol 3-phosphate + NAD+ in the cytosol. glycerol-3-phosphate dehydrogenase (NAD+), encoded by c4430.